Viral life cycle - HIV-1 - Citrobacter amalonaticus FDAARGOS_165
KEGG pathway caf03250
Organism: Citrobacter amalonaticus FDAARGOS_165 (Prokaryotes > Bacteria > Enterobacteria > Citrobacter)
Genes are placed on KEGG's reference pathway by orthology. The organism may not use every step.
Only part of this genome's gene assignments is listed here.
Class: Genetic Information Processing > Information processing in viruses

Genes:
AL524_01015: peptidylprolyl isomerase A [K03767; EC 5.2.1.8]
